Path2Models BMID000000141869: Betalain biosynthesis
Organism: Desulfurococcus mucosus (strain ATCC 35584 / DSM 2162 / JCM 9187 / O7/1)
1 reaction and 1 gene.
The model assigns no subsystems; reactions are grouped by the KEGG pathway of their KEGG reaction, so a group may be only a fragment of its pathway. Arrows are two-way because the pipeline did not curate directions.

reaction | equation | compartment | EC | gene rule | PMID
MNXR159_i: 3,4-Dihydroxy-L-phenylalanine carboxy-lyase | H(+) + L-dopa zwitterion <-> CO(2) + dopamine | intracellular | 4.1.1.25, 4.1.1.28 | DESMU_RS01005 [Desmu_0192] | -